KBase model GCF_000024605.1: Lysine biosynthesis
Organism: Ammonifex degensii KC4
7 reactions and 4 genes.
The model file names no subsystems; reactions are grouped by the subsystem or pathway that their identifiers have in BiGG, VMH, KEGG or MetaCyc, so a group may be only a fragment of its pathway.

1. LL-2,6-Diaminoheptanedioate 2-epimerase (rxn01974_c0), EC 5.1.1.7
   LL-2,6-Diaminopimelate <=> meso-2,6-Diaminopimelate  (cytosol)
   Genes: ADEG_RS06980

2. UDP-N-acetylmuramoyl-L-alanyl-D-glutamate:(L)-meso-2,6-diaminoheptanedioate gamma-ligase (ADP-forming) (rxn02011_c0), EC 6.3.2.13
   ATP + meso-2,6-Diaminopimelate + UDP-N-acetylmuramoyl-L-alanyl-D-glutamate => ADP + Phosphate + H+ + UDP-N-acetylmuramoyl-L-alanyl-D-gamma-glutamyl-meso-2-6-diaminopimelate  (cytosol)
   Genes: ADEG_RS07915

3. UDP-N-acetylmuramoyl-L-alanyl-D-glutamyl-meso-2,6-diaminoheptanedioate:D-alanyl-D-alanine ligase(ADP-forming) (rxn03164_c0), EC 6.3.2.10, 6.3.2.15
   ATP + Ala-Ala + UDP-N-acetylmuramoyl-L-alanyl-D-gamma-glutamyl-meso-2-6-diaminopimelate => ADP + Phosphate + H+ + UDP-N-acetylmuramoyl-L-alanyl-D-glutamyl-6-carboxy-L-lysyl-D-alanyl- D-alanine  (cytosol)

4. meso-2,6-diaminoheptanedioate carboxy-lyase (L-lysine-forming) (rxn00313_c0), EC 4.1.1.20
   H+ + meso-2,6-Diaminopimelate => CO2 + L-Lysine  (cytosol)
   Genes: ADEG_RS06585

5. rxn03012 (rxn03012_c0), EC 3.5.99.-
   L-2-Amino-6-oxopimelate => H2O + H+ + tetrahydrodipicolinate  (cytosol)

6. acetyl-CoA:2-oxoglutarate C-acetyltransferase (thioester-hydrolysing, carboxymethyl forming) (rxn00202_c0), EC 2.3.3.14, 4.1.3.21
   H2O + Acetyl-CoA + 2-Oxoglutarate => CoA + H+ + Homocitrate  (cytosol)
   Genes: ADEG_RS05565

7. 2,3,4,5-Tetrahydrodipicolinate:NADP+ oxidoreductase (rxn02929_c0), EC 1.3.1.26
   NADPH + H+ + Dihydrodipicolinate => NADP + tetrahydrodipicolinate  (cytosol)

Genes: ADEG_RS06980, ADEG_RS07915, ADEG_RS06585, ADEG_RS05565